Pathway: Vitamin B6 metabolism - Paraburkholderia sp. DD10
KEGG pathway padd00750
Organism: Paraburkholderia sp. DD10 (Prokaryotes > Bacteria > Betaproteobacteria > Paraburkholderia)
Projected from a reference pathway through KEGG orthologs, so not all of it need apply to this organism.
Only part of this genome's gene assignments is listed here.
Class: Metabolism > Metabolism of cofactors and vitamins

Reactions
2-Oxo-3-hydroxy-4-phosphobutanoate <=> O-Phospho-4-hydroxy-L-threonine. O-Phospho-4-hydroxy-L-threonine + 2-Oxoglutarate <=> 2-Oxo-3-hydroxy-4-phosphobutanoate + L-Glutamate (R05085, EC 2.6.1.52). Catalysed by phosphoserine aminotransferase: serC (ACOCG7_26205).
